AGORA2 Acinetobacter baumannii ABNIH4: Naphthalene degradation
Organism: Acinetobacter baumannii ABNIH4
4 reactions and 2 genes.

reaction | equation | compartment | EC | gene rule | PMID
HSNOOX: salicylate,NADH:oxygen oxidoreductase | 4-Hydroxymethylsalicylate + 2 H+ + NADH + O2 -> 4-Hydroxymethylcatechol + CO2 + H2O + NAD+ | cytosol | 1.14.13.1 | ABNIH4_RS21755 | -
MCREAOOX: salicylate,NADH:oxygen oxidoreductase | 2 H+ + m-Cresotic acid + NADH + O2 -> 4-Methylcatechol + CO2 + H2O + NAD+ | cytosol | 1.14.13.1 | ABNIH4_RS21755 | -
SNCOAT: Acetyl-CoA:acetoacetyl-CoA transferase, alpha subunit (EC 2.8.3.8) | Naphthyl-2-methyl-succinic acid + Succinyl-CoA <-> Naphthyl-2-methyl-succinyl-CoA + Succinate | cytosol | 2.8.3.- | unknown gene and ABNIH4_RS30560 | -
SNOOX: salicylate,NADH:oxygen oxidoreductase | 3-Methylsalicylate + 2 H+ + NADH + O2 -> 3-Methylcatechol + CO2 + H2O + NAD+ | cytosol | 1.14.13.1 | ABNIH4_RS21755 | -